AGORA2 Pseudomonas aeruginosa 2192: Nucleotide salvage pathway
Organism: Pseudomonas aeruginosa 2192
5 reactions and 9 genes.
Reactions are grouped by the subsystem they have in other AGORA2 strains.

- Adenine + 5-Phospho-alpha-D-ribose 1-diphosphate -> AMP + Diphosphate in the cytoplasm. Adenine Phosphoribosyltransferase (EC 2.4.2.7, 2.4.2.8), encoded by WP_003087259.1 or PA2G_RS02605.
- Guanine + 5-Phospho-alpha-D-ribose 1-diphosphate -> GMP + Diphosphate in the cytoplasm. Guanine Phosphoribosyltransferase (EC 2.4.2.22, 2.4.2.7, 2.4.2.8), encoded by PA2G_RS27235 or WP_003094967.1.
- Hypoxanthine + 5-Phospho-alpha-D-ribose 1-diphosphate -> IMP + Diphosphate in the cytoplasm. Hypoxanthine Phosphoribosyltransferase (Hypoxanthine) (EC 2.4.2.8), encoded by WP_003094967.1 or PA2G_RS27235.
- H+ + Uracil 5-carboxylate <-> CO2 + uracil in the cytoplasm. Uracil-5-carboxylate carboxy-lyase, encoded by WP_004352572.1 or PA2G_RS25850.
- 5-Phospho-alpha-D-ribose 1-diphosphate + uracil -> Diphosphate + UMP in the cytoplasm. uracil phosphoribosyltransferase (EC 2.4.2.9), encoded by (WP_003094968.1 or PA2G_RS27230 or PA2G_RS22125) and PA2G_RS22125.